Porphyrin and chlorophyll metabolism in an organism or community that the file does not name
Subsystem of bin3.mdl (vicru93/Community-scale-metabolic-modelling-in-AD), a genome-scale metabolic model of an organism or community that the file does not name. It holds 17 reactions and 2 genes.
The model file names no subsystems; reactions are grouped by the subsystem or pathway that their identifiers have in BiGG, VMH, KEGG or MetaCyc, so a group may be only a fragment of its pathway.

- 2 5-Aminolevulinate -> 2 H2O + H+ + Porphobilinogen in the cytosol. 5-aminolevulinate hydro-lyase (adding 5-aminolevulinate and cyclizing; porphobilinogen-forming) (EC 4.2.1.24), no gene assigned. Rhea 24067; KEGG R00036; MetaNetX MNXR103095.
- 4 Porphobilinogen + H2O -> Hydroxymethylbilane + 4 NH3 in the cytosol. porphobilinogen:(4-[2-carboxyethyl]-3-[carboxymethyl]pyrrol-2-yl)methyltransferase (hydrolysing) (EC 2.5.1.61, 4.3.1.8), no gene assigned. Rhea 13186, 13188; KEGG R00084; MetaNetX MNXR100658.
- Hydroxymethylbilane -> UroporphyrinogenIII + H2O in the cytosol. Hydroxymethylbilane hydro-lyase(cyclizing) (EC 4.2.1.75), no gene assigned. Rhea 18968; KEGG R03165; MetaNetX MNXR105139.
- 2 S-Adenosyl-L-methionine + UroporphyrinogenIII -> 2 S-Adenosyl-homocysteine + H+ + Precorrin 2 in the cytosol. S-Adenosyl-L-methionine:uroporphyrin-III C-methyltransferase (EC 2.1.1.107), no gene assigned. Rhea 32460, 32462; KEGG R03194; MetaNetX MNXR105137.
- Precorrin 2 + NAD -> Sirohydrochlorin + NADH + 2 H+ in the cytosol. S-Adenosyl-L-methionine:uroporphyrin-III C-methyltransferase (EC 1.3.1.76), no gene assigned. Rhea 15616; KEGG R03947; MetaNetX MNXR104373.
- Sirohydrochlorin + Fe2+ -> 2 H+ + Siroheme in the cytosol. S-Adenosyl-L-methionine:uroporphyrin-III C-methyltransferase (EC 4.99.1.4), no gene assigned. Rhea 24363, 24361; KEGG R02864; MetaNetX MNXR104375.
- 4 H+ + UroporphyrinogenIII -> 4 CO2 + CoproporphyrinogenIII in the cytosol. Uroporphyrinogen-III carboxy-lyase (EC 4.1.1.37), no gene assigned. Rhea 19868, 19866; KEGG R03197; MetaNetX MNXR105140.
- CoproporphyrinogenIII + 2 S-Adenosyl-L-methionine -> 2 CO2 + 2 L-Methionine + ProtoporphyrinogenIX + 2 5'-Deoxyadenosine in the cytosol. coproporphyrinogen-III:S-adenosyl-L-methionine oxidoreductase(decarboxylating) (EC 1.3.98.3, 1.3.99.22), no gene assigned. Rhea 15426, 15428; KEGG R06895; MetaNetX MNXR96881.
- 3 O2 + 2 ProtoporphyrinogenIX -> 6 H2O + 2 Protoporphyrin in the cytosol. Protoporphyrinogen-IX:oxygen oxidoreductase (EC 1.3.3.4), encoded by bin3_IDBA_re-assembly_contigs.fa_assembly.RAST.CDS.1666_mRNA and bin3_IDBA_re-assembly_contigs.fa_assembly.RAST.CDS.1666. Rhea 25579; KEGG R03222; MetaNetX MNXR103132, MNXR103128.
- 3 O2 + ProtoporphyrinogenIX <-> 3 H2O2 + Protoporphyrin in the cytosol. protoporphyrinogen oxidase (EC 1.3.3.4), encoded by bin3_IDBA_re-assembly_contigs.fa_assembly.RAST.CDS.1666_mRNA and bin3_IDBA_re-assembly_contigs.fa_assembly.RAST.CDS.1666. KEGG R03222.
- Protoporphyrin + Fe2+ -> Heme + 2 H+ in the cytosol. protoheme ferro-lyase (protoporphyrin-forming) (EC 4.99.1.1), no gene assigned. Rhea 22587, 22586; KEGG R00310; MetaNetX MNXR99471, MNXR138966.
- ATP + H+ + Cobinamide -> Triphosphate + Adenosyl cobinamide in the cytosol. ATP:cobinamide Cobeta-adenosyltransferase (EC 2.5.1.17), no gene assigned. Rhea 14728; KEGG R07268; MetaNetX MNXR110951, MNXR134792.
- Adenosyl cobinamide + ATP -> Adenosyl cobinamide phosphate + ADP + H+ in the cytosol. Adenosyl cobinamide kinase (EC 2.7.1.156), no gene assigned. Rhea 15770, 15772; KEGG R05221; MetaNetX MNXR95465.
- GTP + Adenosyl cobinamide phosphate -> Adenosylcobinamide-GDP + PPi + H+ in the cytosol. Adenosyl cobinamide phosphate guanyltransferase (EC 2.7.7.62), no gene assigned. Rhea 22715; KEGG R05222; MetaNetX MNXR95216.
- alpha-Ribazole + Adenosylcobinamide-GDP -> H+ + GMP + Calomide in the cytosol. Adenosylcobalamin 5'-phosphate synthase (EC 2.7.8.26), no gene assigned. Rhea 16052; KEGG R05223; MetaNetX MNXR125857.
- Nicotinate ribonucleotide + Dimethylbenzimidazole -> H+ + Niacin + alpha-Ribazole 5'-phosphate in the cytosol. Nicotinate-nucleotide:dimethylbenzimidazole phospho-D-ribosyltransferase (EC 2.4.2.21), no gene assigned. Rhea 11199, 11197; KEGG R04148; MetaNetX MNXR101979, MNXR139254.
- alpha-Ribazole 5'-phosphate + H2O -> alpha-Ribazole + Phosphate in the cytosol. alpha-ribazole 5-phosphate phosphatase (EC 3.1.3.73), no gene assigned. Rhea 24459, 30370; KEGG R04594; MetaNetX MNXR104116.